Path2Models BMID000000141362: N-Glycan biosynthesis
Organism: Lactobacillus buchneri (strain NRRL B-30929)
1 reaction and 1 gene.
The model assigns no subsystems; reactions are grouped by the KEGG pathway of their KEGG reaction, so a group may be only a fragment of its pathway. Arrows are two-way because the pipeline did not curate directions.

- H(+) + GDP-alpha-D-mannose + Dolichyl phosphate <-> Dolichyl phosphate D-mannose + GDP(2-) in the intracellular. GDPmannose:dolichyl-phosphate O-beta-D-mannosyltransferase (EC 2.4.1.83), encoded by Lbuc_0669.